Pathway: Metabolic pathways - Hetaerina americana (American ruby spot damselfly) (part 2 of 9)
KEGG pathway hamr01100
Organism: Hetaerina americana (American ruby spot damselfly) (Eukaryotes > Animals > Insects > other Insecta)
Projected from a reference pathway through KEGG orthologs, so not all of it need apply to this organism.

[Glycolysis (Embden-Meyerhof pathway), glucose => pyruvate (module M00001, complete in this genome)]
1) alpha-D-Glucose <=> alpha-D-Glucose 6-phosphate. ATP + alpha-D-Glucose <=> ADP + alpha-D-Glucose 6-phosphate (R01786, EC 2.7.1.1). Catalysed by hexokinase: 139686788, Hex-A (139694411). Alternatively: alpha-D-Glucose + ADP <=> alpha-D-Glucose 6-phosphate + AMP (R09085, EC 2.7.1.147). Catalysed by ADP-dependent glucokinase: 139687550.
2) alpha-D-Glucose 6-phosphate <=> D-Fructose 6-phosphate. Reaction R13199 (Pgi), as in step 9 of module M00004.
3) D-Fructose 6-phosphate <=> D-Fructose 1,6-bisphosphate. ATP + D-Fructose 6-phosphate <=> ADP + D-Fructose 1,6-bisphosphate (R00756, EC 2.7.1.11). Catalysed by 6-phosphofructokinase 1: Pfk (139688438).
4) D-Fructose 1,6-bisphosphate <=> Glycerone phosphate + D-Glyceraldehyde 3-phosphate (R01068, EC 4.1.2.13). Catalysed by fructose-bisphosphate aldolase, class I: Ald1 (139694283).
5) Glycerone phosphate <=> D-Glyceraldehyde 3-phosphate. D-Glyceraldehyde 3-phosphate <=> Glycerone phosphate (R01015, EC 5.3.1.1). Catalysed by triosephosphate isomerase (TIM): Tpi (139696230).
6) D-Glyceraldehyde 3-phosphate <=> 3-Phospho-D-glyceroyl phosphate. D-Glyceraldehyde 3-phosphate + Orthophosphate + NAD+ <=> 3-Phospho-D-glyceroyl phosphate + NADH + H+ (R01061, EC 1.2.1.12). Catalysed by glyceraldehyde 3-phosphate dehydrogenase (phosphorylating): 139686090, 139698605.
7) 3-Phospho-D-glyceroyl phosphate <=> 3-Phospho-D-glycerate. ATP + 3-Phospho-D-glycerate <=> ADP + 3-Phospho-D-glyceroyl phosphate (R01512, EC 2.7.2.3). Catalysed by phosphoglycerate kinase: Pgk (139687853).
8) 3-Phospho-D-glycerate <=> 2-Phospho-D-glycerate. 2-Phospho-D-glycerate <=> 3-Phospho-D-glycerate (R01518, EC 5.4.2.11). Catalysed by 2,3-bisphosphoglycerate-dependent phosphoglycerate mutase: Pglym78 (139694297).
9) 2-Phospho-D-glycerate <=> Phosphoenolpyruvate. 2-Phospho-D-glycerate <=> Phosphoenolpyruvate + H2O (R00658, EC 4.2.1.11). Catalysed by enolase 1/2/3: 139691800, 139694703.
10) Phosphoenolpyruvate <=> Pyruvate. ATP + Pyruvate <=> ADP + Phosphoenolpyruvate (R00200, EC 2.7.1.40). Catalysed by pyruvate kinase: 139690915.

[O-glycan biosynthesis, mannose type (core M3) (module M00872, complete in this genome)]
1) Dolichyl phosphate D-mannose + [Protein]-L-serine <=> (Man)1 (Ser/Thr)1. Dolichyl phosphate D-mannose + [Protein]-L-serine <=> Dolichyl phosphate + G13027 (R07620, EC 2.4.1.109). Catalysed by dolichyl-phosphate-mannose-protein mannosyltransferase: rt (139689562), tw (139698667).
2) (Man)1 (Ser/Thr)1 <=> (GlcNAc)1 (Man)1 (Ser/Thr)1. UDP-N-acetyl-D-glucosamine + G13027 <=> UDP + G13087 (R11407, EC 2.4.1.312). Catalysed by protein O-mannose beta-1,4-N-acetylglucosaminyltransferase: 139690526.
3) (GlcNAc)1 (Man)1 (Ser/Thr)1 <=> O-mannose core M3. G13087 + UDP-N-acetyl-D-galactosamine <=> O-mannose core M3 + UDP (R12292, EC 2.4.1.313). Catalysed by beta-1,3-N-acetylgalactosaminyltransferase 2: 139686372.
4) O-mannose core M3 <=> Phospho-core M3. O-mannose core M3 + ATP <=> Phospho-core M3 + ADP (R12293, EC 2.7.1.183). Catalysed by glycoprotein-mannosyl O6-kinase: 139694074.
5) New starting compound: CTP + D-Ribitol 5-phosphate <=> CDP-ribitol. CTP + D-Ribitol 5-phosphate <=> Diphosphate + CDP-ribitol (R02921, EC 2.7.7.40). Catalysed by D-ribitol-5-phosphate cytidylyltransferase: 139690245.
6) CDP-ribitol + Phospho-core M3 <=> (GalNAc)1 (GlcNAc)1 (Man)1 (Rib-ol)1 (P)2 (Ser/Thr)1. Phospho-core M3 + CDP-ribitol <=> G13093 + CMP (R12294, EC 2.7.8.-). Catalysed by fukutin: 139686295.
7) (GalNAc)1 (GlcNAc)1 (Man)1 (Rib-ol)1 (P)2 (Ser/Thr)1 <=> (GalNAc)1 (GlcNAc)1 (Man)1 (Rib-ol)2 (P)3 (Ser/Thr)1. G13093 + CDP-ribitol <=> G13094 + CMP (R12295, EC 2.7.8.-). Catalysed by fukutin-related protein: 139685927.
8) (GalNAc)1 (GlcNAc)1 (Man)1 (Rib-ol)2 (P)3 (Ser/Thr)1 <=> (GalNAc)1 (GlcNAc)1 (Man)1 (Rib-ol)2 (Xyl)1 (P)3 (Ser/Thr)1. UDP-D-xylose + G13094 <=> UDP + G13095 (R12244, EC 2.4.2.61). Catalysed by alpha-dystroglycan beta1,4-xylosyltransferase: 139685702.
9) (GalNAc)1 (GlcNAc)1 (Man)1 (Rib-ol)2 (Xyl)1 (P)3 (Ser/Thr)1 <=> (GalNAc)1 (GlcA)1 (GlcNAc)1 (Man)1 (Rib-ol)2 (Xyl)1 (P)3 (Ser/Thr)1. G13095 + UDP-D-glucuronate <=> G13096 + UDP (R12296, EC 2.4.1.-). Catalysed by beta-1,4-glucuronyltransferase 1: 139688329, 139688564, 139692774.
10) (GalNAc)1 (GlcA)1 (GlcNAc)1 (Man)1 (Rib-ol)2 (Xyl)1 (P)3 (Ser/Thr)1 <=> (GalNAc)1 (GlcA)1 (GlcNAc)1 (Man)1 (Rib-ol)2 (Xyl)2 (P)3 (Ser/Thr)1. G13096 + UDP-D-xylose <=> G13097 + UDP (R12297, EC 2.4.2.-). Catalysed by glycosyltransferase-like protein LARGE: 139697876.
11) (GalNAc)1 (GlcA)1 (GlcNAc)1 (Man)1 (Rib-ol)2 (Xyl)2 (P)3 (Ser/Thr)1 <=> (GalNAc)1 (GlcA)2 (GlcNAc)1 (Man)1 (Rib-ol)2 (Xyl)2 (P)3 (Ser/Thr)1. G13097 + UDP-D-glucuronate <=> G13098 + UDP (R12298, EC 2.4.1.-). Catalysed by glycosyltransferase-like protein LARGE: 139697876.

[De novo purine biosynthesis, PRPP + glutamine => IMP (module M00048, complete in this genome)]
1) 5-Phospho-alpha-D-ribose 1-diphosphate + L-Glutamine <=> 5-Phosphoribosylamine. 5-Phosphoribosylamine + Diphosphate + L-Glutamate <=> L-Glutamine + 5-Phospho-alpha-D-ribose 1-diphosphate + H2O (R01072, EC 2.4.2.14). Catalysed by amidophosphoribosyltransferase: 139690114.
2) 5-Phosphoribosylamine <=> 5'-Phosphoribosylglycinamide. ATP + 5-Phosphoribosylamine + Glycine <=> ADP + Orthophosphate + 5'-Phosphoribosylglycinamide (R04144, EC 6.3.4.13). Catalysed by phosphoribosylamine--glycine ligase / phosphoribosylglycinamide formyltransferase / phosphoribosylformylglycinamidine cyclo-ligase: Gart (139692562).
3) 5'-Phosphoribosylglycinamide <=> 5'-Phosphoribosyl-N-formylglycinamide. 10-Formyltetrahydrofolate + 5'-Phosphoribosylglycinamide <=> Tetrahydrofolate + 5'-Phosphoribosyl-N-formylglycinamide (R04325, EC 2.1.2.2). Catalysed by phosphoribosylamine--glycine ligase / phosphoribosylglycinamide formyltransferase / phosphoribosylformylglycinamidine cyclo-ligase: Gart.
4) 5'-Phosphoribosyl-N-formylglycinamide <=> 2-(Formamido)-N1-(5'-phosphoribosyl)acetamidine. ATP + 5'-Phosphoribosyl-N-formylglycinamide + L-Glutamine + H2O <=> ADP + Orthophosphate + 2-(Formamido)-N1-(5'-phosphoribosyl)acetamidine + L-Glutamate (R04463, EC 6.3.5.3). Catalysed by phosphoribosylformylglycinamidine synthase: Pfas (139697559).
5) 2-(Formamido)-N1-(5'-phosphoribosyl)acetamidine <=> Aminoimidazole ribotide. ATP + 2-(Formamido)-N1-(5'-phosphoribosyl)acetamidine <=> ADP + Orthophosphate + Aminoimidazole ribotide (R04208, EC 6.3.3.1). Catalysed by phosphoribosylamine--glycine ligase / phosphoribosylglycinamide formyltransferase / phosphoribosylformylglycinamidine cyclo-ligase: Gart.
6) Aminoimidazole ribotide <=> 5-Carboxyamino-1-(5-phospho-D-ribosyl)imidazole. Reaction R07404. No gene is listed for this step.
7) 5-Carboxyamino-1-(5-phospho-D-ribosyl)imidazole <=> 1-(5-Phospho-D-ribosyl)-5-amino-4-imidazolecarboxylate. Reaction R07405. No gene is listed for this step.
  Alternative to steps 6-7: Aminoimidazole ribotide <=> 1-(5-Phospho-D-ribosyl)-5-amino-4-imidazolecarboxylate. 1-(5-Phospho-D-ribosyl)-5-amino-4-imidazolecarboxylate <=> Aminoimidazole ribotide + CO2 (R04209, EC 4.1.1.21). Catalysed by phosphoribosylaminoimidazole carboxylase / phosphoribosylaminoimidazole-succinocarboxamide synthase: Paics (139690937).
8) 1-(5-Phospho-D-ribosyl)-5-amino-4-imidazolecarboxylate <=> 1-(5'-Phosphoribosyl)-5-amino-4-(N-succinocarboxamide)-imidazole. ATP + 1-(5-Phospho-D-ribosyl)-5-amino-4-imidazolecarboxylate + L-Aspartate <=> ADP + Orthophosphate + 1-(5'-Phosphoribosyl)-5-amino-4-(N-succinocarboxamide)-imidazole (R04591, EC 6.3.2.6). Catalysed by phosphoribosylaminoimidazole carboxylase / phosphoribosylaminoimidazole-succinocarboxamide synthase: Paics.
9) 1-(5'-Phosphoribosyl)-5-amino-4-(N-succinocarboxamide)-imidazole <=> 1-(5'-Phosphoribosyl)-5-amino-4-imidazolecarboxamide. 1-(5'-Phosphoribosyl)-5-amino-4-(N-succinocarboxamide)-imidazole <=> Fumarate + 1-(5'-Phosphoribosyl)-5-amino-4-imidazolecarboxamide (R04559, EC 4.3.2.2). Catalysed by adenylosuccinate lyase: Adsl (139690717).
10) 1-(5'-Phosphoribosyl)-5-amino-4-imidazolecarboxamide <=> 1-(5'-Phosphoribosyl)-5-formamido-4-imidazolecarboxamide. 10-Formyltetrahydrofolate + 1-(5'-Phosphoribosyl)-5-amino-4-imidazolecarboxamide <=> Tetrahydrofolate + 1-(5'-Phosphoribosyl)-5-formamido-4-imidazolecarboxamide (R04560, EC 2.1.2.3). Catalysed by phosphoribosylaminoimidazolecarboxamide formyltransferase / IMP cyclohydrolase: 139690575.
11) 1-(5'-Phosphoribosyl)-5-formamido-4-imidazolecarboxamide <=> IMP. IMP + H2O <=> 1-(5'-Phosphoribosyl)-5-formamido-4-imidazolecarboxamide (R01127, EC 3.5.4.10). Catalysed by phosphoribosylaminoimidazolecarboxamide formyltransferase / IMP cyclohydrolase: 139690575.

[Lysine degradation, lysine => saccharopine => acetoacetyl-CoA (module M00032, complete in this genome)]
1) L-Lysine <=> N6-(L-1,3-Dicarboxypropyl)-L-lysine. N6-(L-1,3-Dicarboxypropyl)-L-lysine + NADP+ + H2O <=> L-Lysine + 2-Oxoglutarate + NADPH + H+ (R00716, EC 1.5.1.8). Catalysed by alpha-aminoadipic semialdehyde synthase: LKRSDH (139695428).
2) N6-(L-1,3-Dicarboxypropyl)-L-lysine <=> L-2-Aminoadipate 6-semialdehyde. N6-(L-1,3-Dicarboxypropyl)-L-lysine + NAD+ + H2O <=> L-Glutamate + L-2-Aminoadipate 6-semialdehyde + NADH + H+ (R02313, EC 1.5.1.9). Catalysed by alpha-aminoadipic semialdehyde synthase: LKRSDH.
3) L-2-Aminoadipate 6-semialdehyde <=> L-2-Aminoadipate. L-2-Aminoadipate 6-semialdehyde + NAD+ + H2O <=> L-2-Aminoadipate + NADH + H+ (R03102, EC 1.2.1.31). Catalysed by aldehyde dehydrogenase family 7 member A1: Aldh7A1 (139689533). Alternatively: L-2-Aminoadipate 6-semialdehyde + NADP+ + H2O <=> L-2-Aminoadipate + NADPH + H+ (R03103, EC 1.2.1.31). Catalysed by aldehyde dehydrogenase family 7 member A1: Aldh7A1.
4) L-2-Aminoadipate <=> 2-Oxoadipate. L-2-Aminoadipate + 2-Oxoglutarate <=> 2-Oxoadipate + L-Glutamate (R01939, EC 2.6.1.39). Catalysed by kynurenine/2-aminoadipate aminotransferase: 139697716, 139697842.
5) 2-Oxoadipate + Enzyme N6-(lipoyl)lysine => [Dihydrolipoyllysine-residue succinyltransferase] S-glutaryldihydrolipoyllysine. 2-Oxoadipate + Enzyme N6-(lipoyl)lysine <=> [Dihydrolipoyllysine-residue succinyltransferase] S-glutaryldihydrolipoyllysine + CO2 (R01940, EC 1.2.4.-). Catalysed by 2-oxoadipate dehydrogenase E1 component: 139698954. Alternatively: 2-Oxoadipate + Thiamin diphosphate <=> 4-Carboxy-1-hydroxybutyryl-ThPP + CO2 (R13166, EC 1.2.4.-). Catalysed by 2-oxoadipate dehydrogenase E1 component: 139698954. Then: 4-Carboxy-1-hydroxybutyryl-ThPP + Enzyme N6-(lipoyl)lysine <=> [Dihydrolipoyllysine-residue succinyltransferase] S-glutaryldihydrolipoyllysine + Thiamin diphosphate (R13167, EC 1.2.4.-). Catalysed by 2-oxoadipate dehydrogenase E1 component: 139698954.
6) [Dihydrolipoyllysine-residue succinyltransferase] S-glutaryldihydrolipoyllysine => Glutaryl-CoA. Glutaryl-CoA + Enzyme N6-(dihydrolipoyl)lysine <=> CoA + [Dihydrolipoyllysine-residue succinyltransferase] S-glutaryldihydrolipoyllysine (R02571, EC 2.3.1.61). Catalysed by 2-oxoglutarate dehydrogenase E2 component (dihydrolipoamide succinyltransferase): 139686208.
  Alternative to steps 5-6: 2-Oxoadipate <=> Glutaryl-CoA. 2-Oxoadipate + CoA + NAD+ <=> Glutaryl-CoA + CO2 + NADH + H+ (R01933, EC 1.2.1.-). Catalysed by dihydrolipoyl dehydrogenase: 139690165; 2-oxoglutarate dehydrogenase E2 component (dihydrolipoamide succinyltransferase): 139686208; 2-oxoadipate dehydrogenase E1 component: 139698954.
7) New starting compound: Enzyme N6-(dihydrolipoyl)lysine <=> Enzyme N6-(lipoyl)lysine. Reaction R07618 (139690165), as in step 6 of module M00009.
8) From the product of step 6: Glutaryl-CoA <=> Crotonoyl-CoA. Glutaryl-CoA + Electron-transferring flavoprotein <=> Crotonoyl-CoA + Reduced electron-transferring flavoprotein + CO2 (R02488, EC 1.3.8.6). Catalysed by glutaryl-CoA dehydrogenase: 139689406.
9) Crotonoyl-CoA <=> (S)-3-Hydroxybutanoyl-CoA. Reaction R03026 (Echs1, Mtpalpha), as in step 26 of module M00087.
10) (S)-3-Hydroxybutanoyl-CoA <=> Acetoacetyl-CoA. Reaction R01975 (139686982), as in step 27 of module M00087.

[Leucine degradation, leucine => acetoacetate + acetyl-CoA (module M00036, complete in this genome)]
1) L-Leucine <=> 4-Methyl-2-oxopentanoate. L-Leucine + 2-Oxoglutarate <=> 4-Methyl-2-oxopentanoate + L-Glutamate (R01090, EC 2.6.1.42). Catalysed by branched-chain amino acid aminotransferase: Bcat (139698164).
2) 4-Methyl-2-oxopentanoate + Enzyme N6-(lipoyl)lysine => [Dihydrolipoyllysine-residue (2-methylpropanoyl)transferase] S-(3-methylbutanoyl)dihydrolipoyllysine. 4-Methyl-2-oxopentanoate + Thiamin diphosphate <=> 3-Methyl-1-hydroxybutyl-ThPP + CO2 (R07601, EC 1.2.4.4). Catalysed by 2-oxoisovalerate dehydrogenase E1 component subunit alpha: BckdhA (139691356); 2-oxoisovalerate dehydrogenase E1 component subunit beta: BckdhB (139699084). Then: 3-Methyl-1-hydroxybutyl-ThPP + Enzyme N6-(lipoyl)lysine <=> [Dihydrolipoyllysine-residue (2-methylpropanoyl)transferase] S-(3-methylbutanoyl)dihydrolipoyllysine + Thiamin diphosphate (R07602, EC 1.2.4.4). Catalysed by 2-oxoisovalerate dehydrogenase E1 component subunit alpha: BckdhA; 2-oxoisovalerate dehydrogenase E1 component subunit beta: BckdhB.
3) [Dihydrolipoyllysine-residue (2-methylpropanoyl)transferase] S-(3-methylbutanoyl)dihydrolipoyllysine <=> 3-Methylbutanoyl-CoA + Enzyme N6-(dihydrolipoyl)lysine. 3-Methylbutanoyl-CoA + Enzyme N6-(dihydrolipoyl)lysine <=> CoA + [Dihydrolipoyllysine-residue (2-methylpropanoyl)transferase] S-(3-methylbutanoyl)dihydrolipoyllysine (R04097, EC 2.3.1.168). Catalysed by 2-oxoisovalerate dehydrogenase E2 component (dihydrolipoyl transacylase): Dbct (139694649).
4) Enzyme N6-(dihydrolipoyl)lysine <=> Enzyme N6-(lipoyl)lysine. Reaction R07618 (139690165), as in step 6 of module M00009.
5) From the product of step 3: 3-Methylbutanoyl-CoA <=> 3-Methylcrotonyl-CoA. 3-Methylbutanoyl-CoA + FAD <=> 3-Methylcrotonyl-CoA + FADH2 (R04095, EC 1.3.8.4, 1.3.8.7). Catalysed by acyl-CoA dehydrogenase: Mcad; isovaleryl-CoA dehydrogenase: 139692601.
6) 3-Methylcrotonyl-CoA <=> 3-Methylglutaconyl-CoA. ATP + 3-Methylcrotonyl-CoA + HCO3- <=> ADP + Orthophosphate + 3-Methylglutaconyl-CoA (R04138, EC 6.4.1.4). Catalysed by 3-methylcrotonyl-CoA carboxylase alpha subunit: Mccc1 (139699996); 3-methylcrotonyl-CoA carboxylase beta subunit: Mccc2 (139691747).
7) 3-Methylglutaconyl-CoA <=> (S)-3-Hydroxy-3-methylglutaryl-CoA. (S)-3-Hydroxy-3-methylglutaryl-CoA <=> 3-Methylglutaconyl-CoA + H2O (R02085, EC 4.2.1.18). Catalysed by methylglutaconyl-CoA hydratase: 139695048.
8) (S)-3-Hydroxy-3-methylglutaryl-CoA <=> Acetoacetate. (S)-3-Hydroxy-3-methylglutaryl-CoA <=> Acetyl-CoA + Acetoacetate (R01360, EC 4.1.3.4). Catalysed by hydroxymethylglutaryl-CoA lyase: Hmgcl (139688033).

[Gluconeogenesis, oxaloacetate => fructose-6P (module M00003, complete in this genome)]
1) Oxaloacetate <=> Phosphoenolpyruvate. GTP + Oxaloacetate <=> GDP + Phosphoenolpyruvate + CO2 (R00431, EC 4.1.1.32). Catalysed by phosphoenolpyruvate carboxykinase (GTP): 139694371. Alternatively: ITP + Oxaloacetate <=> IDP + Phosphoenolpyruvate + CO2 (R00726, EC 4.1.1.32). Catalysed by phosphoenolpyruvate carboxykinase (GTP): 139694371.
2) Phosphoenolpyruvate <=> 2-Phospho-D-glycerate. Reaction R00658 (139691800, 139694703), as in step 9 of module M00001.
3) 2-Phospho-D-glycerate <=> 3-Phospho-D-glycerate. Reaction R01518 (Pglym78), as in step 8 of module M00001.
4) 3-Phospho-D-glycerate <=> 3-Phospho-D-glyceroyl phosphate. Reaction R01512 (Pgk), as in step 7 of module M00001.
5) 3-Phospho-D-glyceroyl phosphate <=> D-Glyceraldehyde 3-phosphate. Reaction R01061 (139686090, 139698605), as in step 6 of module M00001.
6) D-Glyceraldehyde 3-phosphate <=> Glycerone phosphate. Reaction R01015 (Tpi), as in step 5 of module M00001.
7) Glycerone phosphate + D-Glyceraldehyde 3-phosphate <=> D-Fructose 1,6-bisphosphate. Reaction R01068 (Ald1), as in step 4 of module M00001.
8) D-Fructose 1,6-bisphosphate <=> D-Fructose 6-phosphate. D-Fructose 1,6-bisphosphate + H2O <=> D-Fructose 6-phosphate + Orthophosphate (R00762, EC 3.1.3.11). Catalysed by fructose-1,6-bisphosphatase I: fbp (139695199).

[Adenine ribonucleotide degradation, AMP => Urate (module M00958, complete in this genome)]
1) AMP <=> IMP. AMP + H2O <=> IMP + Ammonia (R00181, EC 3.5.4.6). Catalysed by AMP deaminase: AMPdeam (139692891).
2) IMP <=> Inosine. IMP + H2O <=> Inosine + Orthophosphate (R01126, EC 3.1.3.5). Catalysed by 5'-nucleotidase: 139693578, Nt5b (139694385); 5'-nucleotidase: 139685785.
3) From the substrate of step 1: AMP <=> Adenosine. AMP + H2O <=> Adenosine + Orthophosphate (R00183, EC 3.1.3.5). Catalysed by 5'-nucleotidase: 139693578, Nt5b; 5'-nucleotidase: 139685785.
4) Adenosine <=> Inosine. Adenosine + H2O <=> Inosine + Ammonia (R01560, EC 3.5.4.4). Catalysed by adenosine deaminase CECR1: 139687749.
5) Inosine <=> Hypoxanthine. Inosine + Orthophosphate <=> Hypoxanthine + alpha-D-Ribose 1-phosphate (R01863, EC 2.4.2.1). Catalysed by purine-nucleoside phosphorylase: 139696424.
6) Hypoxanthine <=> Xanthine. Hypoxanthine + NAD+ + H2O <=> Xanthine + NADH + H+ (R01768, EC 1.17.1.4). Catalysed by xanthine dehydrogenase/oxidase: ry (139700231), 139700361. Alternatively: Hypoxanthine + Oxygen + H2O <=> Xanthine + Hydrogen peroxide (R01769, EC 1.17.3.2). Catalysed by xanthine dehydrogenase/oxidase: ry, 139700361.
7) Xanthine <=> Urate. Xanthine + NAD+ + H2O <=> Urate + NADH + H+ (R02103, EC 1.17.1.4). Catalysed by xanthine dehydrogenase/oxidase: ry, 139700361. Alternatively: Xanthine + H2O + Oxygen <=> Urate + Hydrogen peroxide (R02107, EC 1.17.3.2). Catalysed by xanthine dehydrogenase/oxidase: ry, 139700361.

[Deoxyribonucleotide biosynthesis, ADP/GDP/CDP/UDP => dATP/dGTP/dCTP/dUTP (module M00053, complete in this genome)]
1) ADP <=> dADP. dADP + Thioredoxin disulfide + H2O <=> Thioredoxin + ADP (R02017, EC 1.17.4.1). Catalysed by ribonucleoside-diphosphate reductase subunit M1: RnrL (139691451); ribonucleoside-diphosphate reductase subunit M2: RnrS (139696819).
2) dADP <=> dATP. ATP + dADP <=> ADP + dATP (R01137, EC 2.7.4.6). Catalysed by nucleoside-diphosphate kinase: nmdyn-D7 (139687622), awd (139692292), nmdyn-D6 (139698412).
3) New starting compound: GDP <=> dGDP. dGDP + Thioredoxin disulfide + H2O <=> GDP + Thioredoxin (R02019, EC 1.17.4.1). Catalysed by ribonucleoside-diphosphate reductase subunit M1: RnrL; ribonucleoside-diphosphate reductase subunit M2: RnrS.
4) dGDP <=> dGTP. ATP + dGDP <=> ADP + dGTP (R01857, EC 2.7.4.6). Catalysed by nucleoside-diphosphate kinase: nmdyn-D7, awd, nmdyn-D6.
5) New starting compound: CDP <=> dCDP. dCDP + Thioredoxin disulfide + H2O <=> Thioredoxin + CDP (R02024, EC 1.17.4.1). Catalysed by ribonucleoside-diphosphate reductase subunit M1: RnrL; ribonucleoside-diphosphate reductase subunit M2: RnrS.
6) dCDP <=> dCTP. ATP + dCDP <=> ADP + dCTP (R02326, EC 2.7.4.6). Catalysed by nucleoside-diphosphate kinase: nmdyn-D7, awd, nmdyn-D6.
7) New starting compound: UDP <=> dUDP. dUDP + Thioredoxin disulfide + H2O <=> Thioredoxin + UDP (R02018, EC 1.17.4.1). Catalysed by ribonucleoside-diphosphate reductase subunit M1: RnrL; ribonucleoside-diphosphate reductase subunit M2: RnrS.
8) dUDP <=> dUTP. ATP + dUDP <=> ADP + dUTP (R02331, EC 2.7.4.6). Catalysed by nucleoside-diphosphate kinase: nmdyn-D7, awd, nmdyn-D6.

[Glucuronate pathway (uronate pathway) (module M00014, complete in this genome)]
1) UDP-glucose <=> UDP-glucuronate. UDP-glucose + H2O + 2 NAD+ <=> UDP-glucuronate + 2 NADH + 2 H+ (R00286, EC 1.1.1.22). Catalysed by UDPglucose 6-dehydrogenase: 139690149, 139690409.
2) UDP-glucuronate <=> beta-D-Glucuronoside. UDP-glucuronate + ROH <=> UDP + beta-D-Glucuronoside (R01383, EC 2.4.1.17). Catalysed by glucuronosyltransferase: 139687637, 139693465, 139693801, 139694290, 139698936, 139700070.
3) beta-D-Glucuronoside <=> D-Glucuronate. H2O + beta-D-Glucuronoside <=> D-Glucuronate + Alcohol (R01478, EC 3.2.1.31). Catalysed by beta-glucuronidase: 139690240, 139692208.
4) D-Glucuronate <=> L-Gulonate. L-Gulonate + NADP+ <=> D-Glucuronate + NADPH + H+ (R01481, EC 1.1.1.2). Catalysed by alcohol dehydrogenase (NADP+): 139698658, 139699113, 139700740.
5) L-Gulonate <=> 3-Dehydro-L-gulonate. L-Gulonate + NAD+ <=> 3-Dehydro-L-gulonate + NADH + H+ (R02640, EC 1.1.1.45). Catalysed by L-gulonate 3-dehydrogenase: Had1 (139700819).
6) 3-Dehydro-L-gulonate <=> L-Xylulose. Reaction R01905. No gene is listed for this step.
7) L-Xylulose <=> Xylitol. Xylitol + NADP+ <=> L-Xylulose + NADPH + H+ (R01904, EC 1.1.1.10). Catalysed by L-xylulose reductase: 139690036.
8) Xylitol <=> D-Xylulose. Xylitol + NAD+ <=> D-Xylulose + NADH + H+ (R01896, EC 1.1.1.14). Catalysed by L-iditol 2-dehydrogenase: 139695019.
9) D-Xylulose <=> D-Xylulose 5-phosphate. ATP + D-Xylulose <=> ADP + D-Xylulose 5-phosphate (R01639, EC 2.7.1.17). Catalysed by xylulokinase: 139690403.

[Heme biosynthesis, animals and fungi, glycine => heme (module M00868, complete in this genome)]
1) Glycine <=> 5-Aminolevulinate. Succinyl-CoA + Glycine <=> 5-Aminolevulinate + CoA + CO2 (R00830, EC 2.3.1.37). Catalysed by 5-aminolevulinate synthase: Alas (139686967).
2) 5-Aminolevulinate <=> Porphobilinogen. 2 5-Aminolevulinate <=> Porphobilinogen + 2 H2O (R00036, EC 4.2.1.24). Catalysed by porphobilinogen synthase: Pbgs (139698862).
3) Porphobilinogen <=> Hydroxymethylbilane. 4 Porphobilinogen + H2O <=> Hydroxymethylbilane + 4 Ammonia (R00084, EC 2.5.1.61). Catalysed by hydroxymethylbilane synthase: Hmbs (139694907).
4) Hydroxymethylbilane <=> Uroporphyrinogen III. Hydroxymethylbilane <=> Uroporphyrinogen III + H2O (R03165, EC 4.2.1.75). Catalysed by uroporphyrinogen-III synthase: 139688034.
5) Uroporphyrinogen III <=> Coproporphyrinogen III. Uroporphyrinogen III <=> Coproporphyrinogen III + 4 CO2 (R03197, EC 4.1.1.37). Catalysed by uroporphyrinogen decarboxylase: Urod (139690540).
6) Coproporphyrinogen III <=> Protoporphyrinogen IX. Coproporphyrinogen III + Oxygen <=> Protoporphyrinogen IX + 2 CO2 + 2 H2O (R03220, EC 1.3.3.3). Catalysed by coproporphyrinogen III oxidase: Coprox (139686666).
7) Protoporphyrinogen IX <=> Protoporphyrin. Protoporphyrinogen IX + 3 Oxygen <=> Protoporphyrin + 3 Hydrogen peroxide (R03222, EC 1.3.3.4). Catalysed by protoporphyrinogen/coproporphyrinogen III oxidase: Ppox (139687104).
8) Protoporphyrin <=> Heme. Protoporphyrin + Fe2+ <=> Heme + 2 H+ (R00310, EC 4.98.1.1). Catalysed by protoporphyrin/coproporphyrin ferrochelatase: FeCH (139696154).

[Ubiquinone biosynthesis, eukaryotes, 4-hydroxybenzoate + polyprenyl-PP => ubiquinone (module M00128, complete in this genome)]
1) 4-Hydroxybenzoate + all-trans-Polyprenyl diphosphate <=> 4-Hydroxy-3-polyprenylbenzoate. all-trans-Polyprenyl diphosphate + 4-Hydroxybenzoate <=> 4-Hydroxy-3-polyprenylbenzoate + Diphosphate (R05000, EC 2.5.1.39). Catalysed by 4-hydroxybenzoate polyprenyltransferase: Coq2 (139697845).
2) 4-Hydroxy-3-polyprenylbenzoate <=> 3,4-Dihydroxy-5-polyprenylbenzoate. 4-Hydroxy-3-polyprenylbenzoate + 2 Reduced [2Fe-2S] ferredoxin + Oxygen + 2 H+ <=> 3,4-Dihydroxy-5-polyprenylbenzoate + 2 Oxidized [2Fe-2S] ferredoxin + H2O (R08770, EC 1.14.15.45). Catalysed by 4-hydroxy-3-polyprenylbenzoate 5-hydroxylase / 2-methoxy-6-polyprenylphenol 4-hydroxylase: Coq6 (139698913).
3) 3,4-Dihydroxy-5-polyprenylbenzoate <=> 3-Methoxy-4-hydroxy-5-polyprenylbenzoate. 3,4-Dihydroxy-5-polyprenylbenzoate + S-Adenosyl-L-methionine <=> 3-Methoxy-4-hydroxy-5-polyprenylbenzoate + S-Adenosyl-L-homocysteine (R08771, EC 2.1.1.114). Catalysed by polyprenyldihydroxybenzoate methyltransferase / 3-demethylubiquinol 3-O-methyltransferase: Coq3 (139686508).
4) 3-Methoxy-4-hydroxy-5-polyprenylbenzoate <=> 2-Polyprenyl-6-methoxyphenol. 3-Methoxy-4-hydroxy-5-polyprenylbenzoate <=> 2-Polyprenyl-6-methoxyphenol + CO2 (R08772, EC 4.1.1.130). Catalysed by 4-hydroxy-3-methoxy-5-polyprenylbenzoate decarboxylase: Coq4 (139690911).
5) 2-Polyprenyl-6-methoxyphenol <=> 2-Methoxy-6-all-trans-polyprenyl-1,4-benzoquinol. 2-Polyprenyl-6-methoxyphenol + 2 Reduced [2Fe-2S] ferredoxin + Oxygen + 2 H+ <=> 2-Methoxy-6-all-trans-polyprenyl-1,4-benzoquinol + 2 Oxidized [2Fe-2S] ferredoxin + H2O (R13426, EC 1.14.15.46). Catalysed by 4-hydroxy-3-polyprenylbenzoate 5-hydroxylase / 2-methoxy-6-polyprenylphenol 4-hydroxylase: Coq6.
6) 2-Methoxy-6-all-trans-polyprenyl-1,4-benzoquinol <=> 5-Methoxy-2-methyl-3-(all-trans-polyprenyl)benzene-1,4-diol. S-Adenosyl-L-methionine + 2-Methoxy-6-all-trans-polyprenyl-1,4-benzoquinol <=> S-Adenosyl-L-homocysteine + 5-Methoxy-2-methyl-3-(all-trans-polyprenyl)benzene-1,4-diol (R09737, EC 2.1.1.201). Catalysed by 2-methoxy-6-polyprenyl-1,4-benzoquinol methylase: Coq5 (139693798).
7) 5-Methoxy-2-methyl-3-(all-trans-polyprenyl)benzene-1,4-diol => 2-Polyprenyl-3-methyl-6-methoxy-1,4-benzoquinone. Reaction R13456. No gene is listed for this step.
8) 2-Polyprenyl-3-methyl-6-methoxy-1,4-benzoquinone <=> 2-Polyprenyl-3-methyl-5-hydroxy-6-methoxy-1,4-benzoquinone. 2-Polyprenyl-3-methyl-6-methoxy-1,4-benzoquinone + NADH + Oxygen <=> 2-Polyprenyl-3-methyl-5-hydroxy-6-methoxy-1,4-benzoquinone + NAD+ + H2O (R13408, EC 1.14.13.253). Catalysed by 3-demethoxyubiquinone 3-hydroxylase (NADH): Coq7 (139691327).
9) 2-Polyprenyl-3-methyl-5-hydroxy-6-methoxy-1,4-benzoquinone <=> Ubiquinone. 2-Polyprenyl-3-methyl-5-hydroxy-6-methoxy-1,4-benzoquinone + S-Adenosyl-L-methionine <=> Ubiquinone + S-Adenosyl-L-homocysteine (R08781, EC 2.1.1.64). Catalysed by polyprenyldihydroxybenzoate methyltransferase / 3-demethylubiquinol 3-O-methyltransferase: Coq3.

[C5 isoprenoid biosynthesis, mevalonate pathway (module M00095, complete in this genome)]
1) Acetyl-CoA <=> Acetoacetyl-CoA. Reaction R00238 (Acat1, Acat2, yip2, Mtpbeta), as in step 28 of module M00087.
2) Acetoacetyl-CoA + Acetyl-CoA <=> (S)-3-Hydroxy-3-methylglutaryl-CoA. (S)-3-Hydroxy-3-methylglutaryl-CoA + CoA <=> Acetyl-CoA + H2O + Acetoacetyl-CoA (R01978, EC 2.3.3.10). Catalysed by hydroxymethylglutaryl-CoA synthase: 139687021, 139698095.
3) (S)-3-Hydroxy-3-methylglutaryl-CoA <=> (R)-Mevalonate. (R)-Mevalonate + CoA + 2 NADP+ <=> (S)-3-Hydroxy-3-methylglutaryl-CoA + 2 NADPH + 2 H+ (R02082, EC 1.1.1.34). Catalysed by hydroxymethylglutaryl-CoA reductase (NADPH): Hmgcr (139686034).
4) (R)-Mevalonate <=> (R)-5-Phosphomevalonate. ATP + (R)-Mevalonate <=> ADP + (R)-5-Phosphomevalonate (R02245, EC 2.7.1.36). Catalysed by mevalonate kinase: Mvk (139694001).
5) (R)-5-Phosphomevalonate <=> (R)-5-Diphosphomevalonate. ATP + (R)-5-Phosphomevalonate <=> ADP + (R)-5-Diphosphomevalonate (R03245, EC 2.7.4.2). Catalysed by phosphomevalonate kinase: Pmvk (139695480).
6) (R)-5-Diphosphomevalonate <=> Isopentenyl diphosphate. ATP + (R)-5-Diphosphomevalonate <=> ADP + Orthophosphate + Isopentenyl diphosphate + CO2 (R01121, EC 4.1.1.33). Catalysed by diphosphomevalonate decarboxylase: Mvd (139690378).
7) Isopentenyl diphosphate <=> Dimethylallyl diphosphate (R01123, EC 5.3.3.2). Catalysed by isopentenyl-diphosphate Delta-isomerase: Idi (139687923).

[Pyrimidine degradation, uracil => beta-alanine, thymine => 3-aminoisobutanoate (module M00046, complete in this genome)]
1) Uracil <=> 5,6-Dihydrouracil. 5,6-Dihydrouracil + NADP+ <=> Uracil + NADPH + H+ (R00978, EC 1.3.1.2). Catalysed by dihydropyrimidine dehydrogenase (NADP+): su(r) (139697226).
2) 5,6-Dihydrouracil <=> 3-Ureidopropionate. 5,6-Dihydrouracil + H2O <=> 3-Ureidopropionate (R02269, EC 3.5.2.2). Catalysed by dihydropyrimidinase: CRMP (139697240).
3) 3-Ureidopropionate <=> beta-Alanine. 3-Ureidopropionate + H2O <=> beta-Alanine + CO2 + Ammonia (R00905, EC 3.5.1.6). Catalysed by beta-ureidopropionase: pyd3 (139693594).
4) New starting compound: Thymine <=> (R)-5,6-Dihydrothymine. (R)-5,6-Dihydrothymine + NADP+ <=> Thymine + NADPH + H+ (R01415, EC 1.3.1.2). Catalysed by dihydropyrimidine dehydrogenase (NADP+): su(r).
5) (R)-5,6-Dihydrothymine <=> (R)-3-Ureidoisobutyrate. (R)-5,6-Dihydrothymine + H2O <=> (R)-3-Ureidoisobutyrate (R03055, EC 3.5.2.2). Catalysed by dihydropyrimidinase: CRMP.
6) (R)-3-Ureidoisobutyrate <=> (R)-3-Amino-2-methylpropanoate. (R)-3-Ureidoisobutyrate + H2O <=> (R)-3-Amino-2-methylpropanoate + CO2 + Ammonia (R04666, EC 3.5.1.6). Catalysed by beta-ureidopropionase: pyd3.

[Tetrahydrobiopterin biosynthesis, GTP => BH4 (module M00842, complete in this genome)]
1) GTP <=> Formamidopyrimidine nucleoside triphosphate. GTP + H2O <=> Formamidopyrimidine nucleoside triphosphate (R00428, EC 3.5.4.16). Catalysed by GTP cyclohydrolase IA: 139695153, 139695254.
2) Formamidopyrimidine nucleoside triphosphate <=> 2,5-Diaminopyrimidine nucleoside triphosphate. Formamidopyrimidine nucleoside triphosphate + H2O <=> 2,5-Diaminopyrimidine nucleoside triphosphate + Formate (R05046, EC 3.5.4.16). Catalysed by GTP cyclohydrolase IA: 139695153, 139695254.
3) 2,5-Diaminopyrimidine nucleoside triphosphate <=> 2,5-Diamino-6-(5'-triphosphoryl-3',4'-trihydroxy-2'-oxopentyl)-amino-4-oxopyrimidine (R05048, EC 3.5.4.16). Catalysed by GTP cyclohydrolase IA: 139695153, 139695254.
4) 2,5-Diamino-6-(5'-triphosphoryl-3',4'-trihydroxy-2'-oxopentyl)-amino-4-oxopyrimidine <=> 7,8-Dihydroneopterin 3'-triphosphate. 7,8-Dihydroneopterin 3'-triphosphate + H2O <=> 2,5-Diamino-6-(5'-triphosphoryl-3',4'-trihydroxy-2'-oxopentyl)-amino-4-oxopyrimidine (R04639, EC 3.5.4.16). Catalysed by GTP cyclohydrolase IA: 139695153, 139695254.
5) 7,8-Dihydroneopterin 3'-triphosphate <=> 6-Pyruvoyltetrahydropterin. 7,8-Dihydroneopterin 3'-triphosphate <=> 6-Pyruvoyltetrahydropterin + Triphosphate (R04286, EC 4.2.3.12). Catalysed by 6-pyruvoyltetrahydropterin/6-carboxytetrahydropterin synthase: pr (139692817).
6) 6-Pyruvoyltetrahydropterin <=> Tetrahydrobiopterin. Tetrahydrobiopterin + 2 NADP+ <=> 6-Pyruvoyltetrahydropterin + 2 NADPH + 2 H+ (R08208, EC 1.1.1.153). Catalysed by sepiapterin reductase: 139695719.

[Guanine ribonucleotide biosynthesis, IMP => GDP,GTP (module M00050, complete in this genome)]
1) IMP <=> Xanthosine 5'-phosphate. IMP + NAD+ + H2O <=> Xanthosine 5'-phosphate + NADH + H+ (R01130, EC 1.1.1.205). Catalysed by IMP dehydrogenase: ras (139685720).
2) Xanthosine 5'-phosphate <=> GMP. ATP + Xanthosine 5'-phosphate + Ammonia <=> AMP + Diphosphate + GMP (R01230, EC 6.3.5.2). Catalysed by GMP synthase (glutamine-hydrolysing): bur (139695786). Alternatively: ATP + Xanthosine 5'-phosphate + L-Glutamine + H2O <=> AMP + Diphosphate + GMP + L-Glutamate (R01231, EC 6.3.5.2). Catalysed by GMP synthase (glutamine-hydrolysing): bur.
3) GMP <=> GDP. ATP + GMP <=> ADP + GDP (R00332, EC 2.7.4.8). Catalysed by guanylate kinase: 139690167.
4) GDP <=> GTP. ATP + GDP <=> ADP + GTP (R00330, EC 2.7.4.6). Catalysed by nucleoside-diphosphate kinase: nmdyn-D7, awd, nmdyn-D6.

[Pyrimidine ribonucleotide biosynthesis, UMP => UDP/UTP,CDP/CTP (module M00052, complete in this genome)]
1) UMP <=> UDP. ATP + UMP <=> ADP + UDP (R00158, EC 2.7.4.14). Catalysed by UMP-CMP kinase: Cmpk (139696642).
2) UDP <=> UTP. ATP + UDP <=> ADP + UTP (R00156, EC 2.7.4.6). Catalysed by nucleoside-diphosphate kinase: nmdyn-D7, awd, nmdyn-D6.
3) UTP <=> CTP. ATP + UTP + Ammonia <=> ADP + Orthophosphate + CTP (R00571, EC 6.3.4.2). Catalysed by CTP synthase: Ctps (139687913). Alternatively: ATP + UTP + L-Glutamine + H2O <=> ADP + Orthophosphate + CTP + L-Glutamate (R00573, EC 6.3.4.2). Catalysed by CTP synthase: Ctps.
4) CTP <=> CDP. ATP + CDP <=> ADP + CTP (R00570, EC 2.7.4.6). Catalysed by nucleoside-diphosphate kinase: nmdyn-D7, awd, nmdyn-D6.

[C1-unit interconversion, eukaryotes (module M00141, complete in this genome)]
1) Tetrahydrofolate <=> 5,10-Methylenetetrahydrofolate. 5,10-Methylenetetrahydrofolate + Glycine + H2O <=> Tetrahydrofolate + L-Serine (R00945, EC 2.1.2.1). Catalysed by glycine hydroxymethyltransferase: Shmt (139690217), 139697417.
2) 5,10-Methylenetetrahydrofolate <=> 5,10-Methenyltetrahydrofolate. 5,10-Methylenetetrahydrofolate + NADP+ <=> 5,10-Methenyltetrahydrofolate + NADPH (R01220, EC 1.5.1.5). Catalysed by methylenetetrahydrofolate dehydrogenase (NADP+) / methenyltetrahydrofolate cyclohydrolase / formyltetrahydrofolate synthetase: pug (139692899). Alternatively: 5,10-Methylenetetrahydrofolate + NAD+ <=> 5,10-Methenyltetrahydrofolate + NADH (R01218, EC 1.5.1.15). Catalysed by methylenetetrahydrofolate dehydrogenase(NAD+) / 5,10-methenyltetrahydrofolate cyclohydrolase: Nmdmc (139698395).
